AGORA2 Streptococcus pneumoniae GA17545, a genome-scale metabolic model of Streptococcus pneumoniae GA17545: subsystems with one or two reactions

Benzoate degradation
- 2-Hydroxymuconate <=> 4-Oxalocrotonate in the cytosol. 4-oxalocrotonate tautomerase (EC 5.3.2.6), encoded by CN08_RS07835.

Fatty acid oxidation
- acyl carrier protein + Acetyl-CoA <=> Acetyl-ACP + Coenzyme A in the cytosol. Acetyl Coenzyme A Acp Transacylase (EC 2.3.1.38), encoded by CN08_RS05060 and CN08_RS05035.
- acyl carrier protein + Malonyl-CoA <=> Coenzyme A + Malonyl-[acyl-carrier protein] in the cytosol. Malonyl Coenzyme A-Acp Transacylase (EC 2.3.1.85), encoded by CN08_RS05050.

Ascorbate and aldarate metabolism
- L-ascorbate-6-phosphate + Water => 3-keto-L-gulonate-6-phosphate + proton in the cytosol. L-ascorbate 6-phosphate lactonase (EC 3.1.1.-), encoded by CN08_RS12605.

Biotin metabolism
- Holocarboxylase (biotin covalent bound to Lys residue of apoC) + ATP + Bicarbonate => ADP + Carboxybiotin-carboxyl-carrier protein + proton + hydrogenphosphate in the cytosol. biotin-carboxyl-carrier-protein:carbon-dioxide ligase (ADP-forming), encoded by CN08_RS05065 and unknown gene and CN08_RS11875 and CN08_RS05075.

Citric acid cycle
- 2-Demethylmenaquinol 8 + Fumarate => 2-Demethylmenaquinone 8 + Succinate in the cytosol. fumarate reductase (EC 1.3.99.1), no gene assigned.
- Fumarate + Ubiquinol-8 => Ubiquinone-8 + Succinate in the cytosol. fumarate reductase (EC 1.3.99.1), no gene assigned.

Nucleotide sugar metabolism
- dTTP + D-Glucose 1-phosphate + proton => dTDP-glucose(2-) + Diphosphate in the cytosol. Glucose-1-Phosphate Thymidylyltransferase (EC 2.7.7.24), encoded by CN08_RS04740.
- dTDP-glucose(2-) => dTDP-4-dehydro-6-deoxy-alpha-D-glucose(2-) + Water in the cytosol. DTDPglucose 4, 6-Dehydratase (EC 4.2.1.46), encoded by CN08_RS04750.

Lipopolysaccharide biosynthesis
- hydrogenphosphate + Sucrose <=> D-Fructose + D-Glucose 1-phosphate in the cytosol. Glucosyltransferase IV, reversible (EC 2.4.1.-), encoded by CN08_RS11840.
- dTDP-4-dehydro-6-deoxy-L-mannose(2-) + proton + Nicotinamide adenine dinucleotide phosphate - reduced <=> dTDP-L-rhamnose + Nicotinamide adenine dinucleotide phosphate in the cytosol. dTDP-4-dehydrorhamnose reductase, reversible (EC 1.1.1.133), encoded by CN08_RS04755.

tRNA Charging
- L-Glutamyl-tRNA(Glu) + proton + Nicotinamide adenine dinucleotide phosphate - reduced => L-Glutamate 1-semialdehyde + Nicotinamide adenine dinucleotide phosphate + tRNA (Glu) in the cytosol. glutamyl-tRNA reductase (EC 1.2.1.70), no gene assigned.
- ATP + L-glutamate + tRNA (Glu) => AMP + L-Glutamyl-tRNA(Glu) + Diphosphate in the cytosol. Glutamyl-tRNA synthetase (EC 6.1.1.17), encoded by CN08_RS12895.

Miscellaneous
- Carbon dioxide + Water <=> proton + Bicarbonate in the cytosol. Carboxylic Acid Dissociation (EC 4.2.1.1), encoded by CN08_RS03260.

Biosynthesis of siderophore group nonribosomal peptides
- Water + Isochorismate => 2,3-Dihydro-2,3-dihydroxybenzoate + Pyruvate in the cytosol. isochorismatase (EC 3.3.2.1), encoded by CN08_RS11215.

Glyoxylate and dicarboxylate metabolism
- 2-phosphonatoglycolate(3-) + Water => glycolate + hydrogenphosphate in the cytosol. Phosphoglycolate Phosphatase (EC 3.1.3.18), encoded by CN08_RS03615.

Oxidative phosphorylation
- Water + Diphosphate => proton + 2 hydrogenphosphate in the cytosol. Inorganic Diphosphatase (EC 3.6.1.1), encoded by CN08_RS10145.

Lipoate metabolism
- ATP + Lipoate <=> lipoyl-AMP(1-) + Diphosphate in the cytosol. RE1944 (EC 2.3.1.65), encoded by CN08_RS08425.

ROS detoxification
- 2 proton + 2 superoxide => Hydrogen peroxide + O2 in the cytosol. Superoxide Dismutase (EC 1.15.1.1), encoded by CN08_RS06570.
- Hydrogen peroxide + Reduced thioredoxin => 2 Water + Oxidized thioredoxin in the cytosol. hydrogen peroxide reductase (thioredoxin) (EC 1.11.1.7), encoded by CN08_RS11275.

Others
- Water + Peptide-L-methionine + Oxidized thioredoxin <=> Peptide-L-methionine (R)-S-oxide + Reduced thioredoxin in the cytosol. Peptide-methionine thioredoxin-disulfide S-oxidoreductase, encoded by CN08_RS06100 or CN08_RS09320.

Sulfur metabolism
- proton + Nicotinamide adenine dinucleotide phosphate - reduced + Oxidized thioredoxin <=> Nicotinamide adenine dinucleotide phosphate + Reduced thioredoxin in the cytosol. Thioredoxin reductase (EC 1.8.1.9), encoded by CN08_RS09780 or CN08_RS10280.

Methane metabolism
- formaldehyde + D-xylulose 5-phosphate(2-) <=> glycerone + Glyceraldehyde 3-phosphate in the cytosol. D-Xylulose-5-phosphate:formaldehyde glycolaldehydetransferase, no gene assigned.

Unassigned
- ATP + D-glycerate => 3-Phospho-D-glycerate + ADP + proton in the cytosol. ATP:(R)-Glycerate 3-Phosphotransferase Ec:2.7.1.31, encoded by CN08_RS08365 or CN08_RS05650.